Pentose and glucuronate interconversions - Solibacillus silvestris DSM 12223
KEGG pathway ssil00040
Organism: Solibacillus silvestris DSM 12223 (Prokaryotes > Bacteria > Bacilli > Solibacillus)
Derived from the reference map by orthology, which does not show that the pathway is active here.
Class: Metabolism > Carbohydrate metabolism

[Galacturonate degradation, bacteria, galacturonate => pyruvate + glyceraldehyde-3P (module M00631, complete in this genome)]
Step 1: D-Galacturonate <=> D-Tagaturonate (R01983, EC 5.3.1.12). Catalysed by glucuronate isomerase: SOLI23_03440.
Step 2: D-Tagaturonate => D-Altronate. D-Altronate + NAD+ <=> D-Tagaturonate + NADH + H+ (R02555, EC 1.1.1.58). Catalysed by tagaturonate reductase: SOLI23_03445.
Step 3: D-Altronate => 2-Dehydro-3-deoxy-D-gluconate. D-Altronate <=> 2-Dehydro-3-deoxy-D-gluconate + H2O (R01540, EC 4.2.1.7). Catalysed by altronate hydrolase: SOLI23_03450.
Step 4: 2-Dehydro-3-deoxy-D-gluconate <=> 2-Dehydro-3-deoxy-6-phospho-D-gluconate. ATP + 2-Dehydro-3-deoxy-D-gluconate <=> ADP + 2-Dehydro-3-deoxy-6-phospho-D-gluconate (R01541, EC 2.7.1.45). Catalysed by 2-dehydro-3-deoxygluconokinase: SOLI23_06890, SOLI23_15895.
Step 5: 2-Dehydro-3-deoxy-6-phospho-D-gluconate <=> Pyruvate + D-Glyceraldehyde 3-phosphate. 2-Dehydro-3-deoxy-6-phospho-D-gluconate <=> D-Glyceraldehyde 3-phosphate + Pyruvate (R05605, EC 4.1.2.14). Catalysed by 2-dehydro-3-deoxyphosphogluconate aldolase / (4S)-4-hydroxy-2-oxoglutarate aldolase: SOLI23_06895, SOLI23_15890.

[Further reactions]
D-Glucuronate <=> D-Fructuronate (R01482, EC 5.3.1.12). Catalysed by glucuronate isomerase: SOLI23_03440.
D-Mannonate <=> 2-Dehydro-3-deoxy-D-gluconate. D-Mannonate <=> 2-Dehydro-3-deoxy-D-gluconate + H2O (R05606, EC 4.2.1.8). Catalysed by mannonate dehydratase: SOLI23_15885.
2,5-Dioxopentanoate => 2-Oxoglutarate. 2,5-Dioxopentanoate + NAD+ + H2O <=> 2-Oxoglutarate + NADH + H+ (R11768, EC 1.2.1.-). Catalysed by alpha-ketoglutaric semialdehyde dehydrogenase: SOLI23_00480.
5-Dehydro-4-deoxy-D-glucuronate <=> (4S)-4,6-Dihydroxy-2,5-dioxohexanoate (R04383, EC 5.3.1.17). Catalysed by 4-deoxy-L-threo-5-hexosulose-uronate ketol-isomerase: SOLI23_06870.
2-Dehydro-3-deoxy-D-gluconate <=> (4S)-4,6-Dihydroxy-2,5-dioxohexanoate. 2-Dehydro-3-deoxy-D-gluconate + NAD+ <=> (4S)-4,6-Dihydroxy-2,5-dioxohexanoate + NADH + H+ (R01542, EC 1.1.1.127). Catalysed by 2-dehydro-3-deoxy-D-gluconate 5-dehydrogenase: SOLI23_06875.
D-Ribulose 5-phosphate <=> D-Xylulose 5-phosphate (R01529, EC 5.1.3.1). Catalysed by ribulose-phosphate 3-epimerase: SOLI23_03330.

[Modules complete in this genome]
Galacturonate degradation, bacteria, galacturonate => pyruvate + glyceraldehyde-3P (M00631)
